Path2Models BMID000000140936: Ubiquinone and other terpenoid-quinone biosynthesis
Organism: Leptospira borgpetersenii serovar Hardjo-bovis (strain L550)
9 reactions and 5 genes.
The model assigns no subsystems; reactions are grouped by the KEGG pathway of their KEGG reaction, so a group may be only a fragment of its pathway. Arrows are two-way because the pipeline did not curate directions.

1. 4-hydroxy-3-polyprenylbenzoate carboxy-lyase (MNXR59754_i), EC 4.1.1.-
   H(+) + 4-Hydroxy-3-polyprenylbenzoate ⇌ CO(2) + 2-Polyprenylphenol  (intracellular)
   Genes: LBL_1516
   KEGG R04985

2. 3-octaprenyl-4-hydroxybenzoate carboxy-lyase (MNXR3978_i), EC 4.1.1.-
   H(+) + 4-hydroxy-3-octaprenylbenzoate ⇌ CO(2) + 2-octaprenylphenol  (intracellular)
   Genes: LBL_1516
   KEGG R04986

3. R06859 (MNXR60302_i), EC 2.1.1.163
   H(+) + Phylloquinone + S-adenosyl-L-homocysteine ⇌ S-adenosyl-L-methionine + demethylphylloquinone  (intracellular)
   Genes: LBL_4158
   KEGG R06859

4. S-adenosyl-L-methione:demethylmenaquinone methyltransferase (MNXR59755_i), EC 2.1.1.163
   H(+) + S-adenosyl-L-homocysteine + Menaquinone ⇌ S-adenosyl-L-methionine + 2-Demethylmenaquinone  (intracellular)
   Genes: LBL_4158
   KEGG R04993

5. R08774 (MNXR60917_i), EC 2.1.1.201
   S-adenosyl-L-homocysteine + 2-Polyprenyl-3-methyl-6-methoxy-1,4-benzoquinone ⇌ S-adenosyl-L-methionine + 2-Polyprenyl-6-methoxy-1,4-benzoquinone  (intracellular)
   Genes: LBL_4158
   KEGG R08774

6. methyltransferase (MNXR56039_i), EC 2.1.1.163, 2.1.1.201
   H(+) + S-adenosyl-L-homocysteine + 2-Octaprenyl-3-methyl-6-methoxy-1,4-benzoquinone ⇌ S-adenosyl-L-methionine + 6-methoxy-2-octaprenyl-1,4-benzoquinone  (intracellular)
   Genes: LBL_4158
   KEGG R04990

7. L-tyrosine:2-oxoglutarate aminotransferase (MNXR32524_i), EC 2.6.1.1, 2.6.1.5, 2.6.1.57, 2.6.1.9
   2-oxoglutarate + L-tyrosine zwitterion ⇌ 3-(4-hydroxyphenyl)pyruvate + L-glutamate  (intracellular)
   Genes: LBL_1402 or LBL_2212
   KEGG R00734

8. Polyisopentenylpyrolinate:4-hydroxybenzoate nonaprenyltransferase (MNXR59756_i), EC 2.5.1.-, 2.5.1.39
   H(+) + diphosphate(3-) + 4-Hydroxy-3-polyprenylbenzoate ⇌ 4-hydroxybenzoate + all-trans-Polyprenyl diphosphate  (intracellular)
   Genes: LBL_1517
   KEGG R05000

9. all-trans-octaprenyl-diphosphate:4-hydroxybenzoate 3-octaprenyltransferase (MNXR55621_i), EC 2.5.1.-, 2.5.1.39
   4-hydroxybenzoate + all-trans-Octaprenyl diphosphate ⇌ diphosphate(3-) + 4-hydroxy-3-octaprenylbenzoate  (intracellular)
   Genes: LBL_1517
   KEGG R05615

Genes: LBL_1516, LBL_1517, LBL_4158, LBL_1402, LBL_2212